Nitrogen metabolism in Escherichia coli (strain ATCC 9637 / CCM 2024 / DSM 1116 / NCIMB 8666 / NRRL B-766 / W)
Subsystem of Path2Models BMID000000142273, a genome-scale metabolic model of Escherichia coli (strain ATCC 9637 / CCM 2024 / DSM 1116 / NCIMB 8666 / NRRL B-766 / W). It holds 21 reactions and 39 genes.
The model assigns no subsystems; reactions are grouped by the KEGG pathway of their KEGG reaction, so a group may be only a fragment of its pathway. Arrows are two-way because the pipeline did not curate directions.

1. L-Glutamate:ammonia ligase (ADP-forming), EC 6.3.1.2
   H(+) + L-glutamine zwitterion + ADP + phosphate <=> NH4(+) + ATP + L-glutamate  (intracellular)
   Genes: ECW_m4174 or ECW_m0558 or ECW_m1653 or MetaCyc_GJE5_4164_MONOMER

2. L-Glutamate:NADP+ oxidoreductase (transaminating), EC 1.4.1.13
   H(+) + 2-oxoglutarate + L-glutamine zwitterion + NADPH <=> NADP(+) + 2 L-glutamate  (intracellular)
   Genes: ECW_m3485 or ECW_m3486 or ECW_m1930 or ECW_m0725 or MetaCyc_GJE5_3476_MONOMER

3. L-glutamate:NAD+ oxidoreductase (transaminating), EC 1.4.1.14
   H(+) + NADH(2-) + 2-oxoglutarate + L-glutamine zwitterion <=> NAD(+) + 2 L-glutamate  (intracellular)
   Genes: ECW_m3485 or ECW_m3486 or ECW_m1930 or ECW_m0725 or MetaCyc_GJE5_3476_MONOMER

4. L-Glutamate:NADP+ oxidoreductase (deaminating), EC 1.4.1.13, 1.4.1.2, 1.4.1.3, 1.4.1.4
   H2O + NADP(+) + L-glutamate <=> H(+) + NH4(+) + 2-oxoglutarate + NADPH  (intracellular)
   Genes: ECW_m1930 or ECW_m3485 or ECW_m3486 or MetaCyc_GJE5_1927_MONOMER or MetaCyc_GJE5_3476_MONOMER

5. L-glutamate:NAD+ oxidoreductase (deaminating), EC 1.4.1.2, 1.4.1.3, 1.4.1.4
   H2O + NAD(+) + L-glutamate <=> H(+) + NADH(2-) + NH4(+) + 2-oxoglutarate  (intracellular)
   Genes: ECW_m1930 or ECW_m3485 or ECW_m3486

6. L-glutamate:ferredoxin oxidoreductase (transaminating), EC 1.4.7.1
   2 H(+) + 2 reduced ferredoxin + 2-oxoglutarate + L-glutamine zwitterion <=> 2 oxidized ferredoxin + 2 L-glutamate  (intracellular)
   Genes: MetaCyc_GJE5_3476_MONOMER

7. nitrite:ferredoxin oxidoreductase, EC 1.7.7.2
   nitrite + 2 oxidized ferredoxin + H2O <=> 2 reduced ferredoxin + nitrate  (intracellular)
   Genes: ECW_m1317 or ECW_m1318 or ECW_m1319 or ECW_m1320 or ECW_m1593 or ECW_m1594 or ECW_m1595 or ECW_m1596 or ECW_m2403 or ECW_m2406 or MetaCyc_GJE5_1314_MONOMER or MetaCyc_GJE5_1590_MONOMER or MetaCyc_GJE5_1591_MONOMER or MetaCyc_GJE5_1592_MONOMER or MetaCyc_GJE5_1593_MONOMER

8. reduced ferredoxin:dinitrogen oxidoreductase (ATP-hydrolysing), EC 1.18.6.1
   8 H(+) + 8 reduced ferredoxin + 16 H2O + 16 ATP + dinitrogen <=> 2 NH4(+) + 8 oxidized ferredoxin + 16 ADP + 16 phosphate + H2  (intracellular)
   Genes: ECW_m0737

9. Ammonia:ferredoxin oxidoreductase, EC 1.7.7.1
   7 H(+) + nitrite + 6 reduced ferredoxin <=> NH4(+) + 6 oxidized ferredoxin + 2 H2O  (intracellular)
   Genes: ECW_m3621 or ECW_m3622 or ECW_m4436

10. ammonia:ferricytochrome-c oxidoreductase, EC 1.7.2.2
   6 H(+) + nitrite + 6 ferrocytochrome c <=> NH4(+) + 2 H2O + 6 ferricytochrome c  (intracellular)
   Genes: ECW_m4436 or ECW_m3621 or ECW_m3622

11. NIRBD-RXN.c, EC 1.6.6.-, 1.7.1.4
   5 H(+) + 3 NADH(2-) + nitrite <=> NH4(+) + 2 H2O + 3 NAD(+)  (intracellular)
   Genes: ECW_m3621 or ECW_m3622 or ECW_m4436

12. nitrite:NAD+ oxidoreductase, EC 1.17.3.2, 1.7.1.1, 1.7.1.2
   H(+) + NADH(2-) + nitrate <=> nitrite + H2O + NAD(+)  (intracellular)
   Genes: ECW_m1317 or ECW_m1318 or ECW_m1319 or ECW_m1320 or ECW_m1593 or ECW_m1594 or ECW_m1595 or ECW_m1596 or ECW_m2403 or ECW_m2406

13. nitrite:acceptor oxidoreductase, EC 1.7.99.4
   nitrite + H2O + an oxidized electron acceptor <=> nitrate + AH2  (intracellular)
   Genes: ECW_m1317 or ECW_m1318 or ECW_m1319 or ECW_m1320 or ECW_m1593 or ECW_m1594 or ECW_m1595 or ECW_m1596 or ECW_m2403 or ECW_m2406 or MetaCyc_GJE5_1314_MONOMER or MetaCyc_GJE5_1590_MONOMER or MetaCyc_GJE5_1591_MONOMER or MetaCyc_GJE5_1592_MONOMER or MetaCyc_GJE5_1593_MONOMER

14. nitrite:NADP+ oxidoreductase, EC 1.7.1.1, 1.7.1.2, 1.7.1.3
   H(+) + nitrate + NADPH <=> nitrite + H2O + NADP(+)  (intracellular)
   Genes: ECW_m1317 or ECW_m1318 or ECW_m1319 or ECW_m1320 or ECW_m1593 or ECW_m1594 or ECW_m1595 or ECW_m1596 or ECW_m2403 or ECW_m2406 or MetaCyc_GJE5_1314_MONOMER or MetaCyc_GJE5_1590_MONOMER or MetaCyc_GJE5_1591_MONOMER or MetaCyc_GJE5_1592_MONOMER or MetaCyc_GJE5_1593_MONOMER

15. Nitrite reductase (NAD(P)H), EC 1.7.1.4
   5 H(+) + nitrite + 3 NADPH <=> NH4(+) + 2 H2O + 3 NADP(+)  (intracellular)
   Genes: ECW_m3621 or ECW_m3622 or ECW_m4436

16. Reduced flavodoxin:dinitrogen oxidoreductase (ATP-hydrolysing), EC 1.19.6.1
   H2O + ATP + 6 a reduced flavodoxin + dinitrogen <=> 2 NH4(+) + 6 an oxidized flavodoxin + ADP + phosphate  (intracellular)
   Genes: ECW_m0737

17. Carbon-dioxide:ammonia ligase (ADP-forming,carbamate-phosphorylating), EC 6.3.4.16
   3 H(+) + carbamoyl phosphate(2-) + 2 ADP + phosphate <=> CO(2) + NH4(+) + H2O + 2 ATP  (intracellular)
   Genes: ECW_m0397 or ECW_m0592 or ECW_m3127 or MetaCyc_GJE5_32_MONOMER

18. carbonate hydro-lyase (carbon-dioxide-forming), EC 1.6.5.4, 4.2.1.1
   H(+) + bicarbonate <=> CO(2) + H2O  (intracellular)
   Genes: ECW_m0123 or ECW_m0417 or MetaCyc_GJE5_123_MONOMER or MetaCyc_GJE5_416_MONOMER

19. Cyanate C-N-lyase, EC 4.2.1.104
   H(+) + CO(2) + carbamate <=> H(+) + isocyanic acid + bicarbonate  (intracellular)
   Genes: ECW_m0418 or MetaCyc_GJE5_417_MONOMER

20. carbamate hydro-lyase, EC 3.5.1.110, 4.2.1.104
   2 H(+) + carbamate <=> CO(2) + NH4(+)  (intracellular)
   Genes: MetaCyc_GJE5_417_MONOMER

21. ATP:carbamate phosphotransferase, EC 2.7.2.2, 6.3.4.16
   ATP + carbamate <=> carbamoyl phosphate(2-) + ADP  (intracellular)
   Genes: ECW_m0397 or ECW_m0592 or ECW_m3127